Cardiolipin Biosynthesis CL(i-12:0/i-13:0/i-17:0/i-24:0) (SMP0051601, PW052509)

Organism: Homo sapiens
Category: Disease

Description:
Cardiolipin (CL) is an important component of the inner mitochondrial membrane where it constitutes about 20% of the total lipid composition. It is essential for the optimal function of numerous enzymes that are involved in mitochondrial energy metabolism. (Wikipedia) Cardiolipin biosynthesis occurs mainly in the mitochondria, but there also exists an alternative synthesis route for CDP-diacylglycerol that takes place in the endoplasmic reticulum. This second route may supplement this pathway. All membrane-localized enzymes are coloured dark green in the image. First, dihydroxyacetone phosphate (or glycerone phosphate) from glycolysis is used by the cytosolic enzyme glycerol-3-phosphate dehydrogenase [NAD(+)] to synthesize sn-glycerol 3-phosphate. Second, the mitochondrial outer membrane enzyme glycerol-3-phosphate acyltransferase esterifies an acyl-group to the sn-1 position of sn-glycerol 3-phosphate to form 1-acyl-sn-glycerol 3-phosphate (lysophosphatidic acid or LPA). Third, the enzyme 1-acyl-sn-glycerol-3-phosphate acyltransferase converts LPA into phosphatidic acid (PA or 1,2-diacyl-sn-glycerol 3-phosphate) by esterifying an acyl-group to the sn-2 position of the glycerol backbone. PA is then transferred to the inner mitochondrial membrane to continue cardiolipin synthesis. Fourth, magnesium-dependent phosphatidate cytidylyltransferase catalyzes the conversion of PA into CDP-diacylglycerol. Fifth, CDP-diacylglycerol--glycerol-3-phosphate 3-phosphatidyltransferase synthesizes phosphatidylglycerophosphate (PGP). Sixth, phosphatidylglycerophosphatase and protein-tyrosine phosphatase dephosphorylates PGP to form phosphatidylglycerol (PG). Last, cardiolipin synthase catalyzes the synthesis of cardiolipin by transferring a phosphatidyl group from a second CDP-diacylglycerol to PG. It requires a divalent metal cation cofactor. Newly synthesized cardiolipins undergo remodeling, a process carried out by the enzyme tafazzin. A mutated tafazzin gene disrupts this post-synthetic remodeling and causes Barth syndrome (BTHS), an X-linked human disease (PMID: 16973164). BTHS patients seem to lack acyl specificity and consequently, many potential cardiolipin species can exist (PMID: 16226238).

Reactions:
1. NADH + Dihydroxyacetone phosphate + Hydrogen Ion => NAD + Glycerol 3-phosphate; catalysed by Glycerol-3-phosphate dehydrogenase [NAD(+)], cytoplasmic (GPD1)
2. Isododecanoyl-CoA + Glycerol 3-phosphate => Coenzyme A + LPA(i-12:0/0:0); catalysed by Glycerol-3-phosphate acyltransferase 1, mitochondrial (GPAM)
3. LPA(i-12:0/0:0) + Isotridecanoyl-CoA => PA(i-12:0/i-13:0) + Coenzyme A; catalysed by 1-acyl-sn-glycerol-3-phosphate acyltransferase epsilon (AGPAT5)
4. PA(i-12:0/i-13:0) + Cytidine triphosphate => Pyrophosphate + CDP-DG(i-12:0/i-13:0); catalysed by Phosphatidate cytidylyltransferase 2 (CDS2); EC 2.7.7.41
5. CDP-DG(i-12:0/i-13:0) + Glycerol 3-phosphate => Cytidine monophosphate + PGP(i-12:0/i-13:0); catalysed by CDP-diacylglycerol--glycerol-3-phosphate 3-phosphatidyltransferase, mitochondrial (PGS1); EC 2.7.8.5
6. Water + PGP(i-12:0/i-13:0) => PG(i-12:0/i-13:0) + Phosphate; catalysed by Phosphatidylglycerophosphatase and protein-tyrosine phosphatase 1 (PTPMT1)
7. PG(i-12:0/i-13:0) + CDP-DG(i-17:0/i-24:0) => Cytidine monophosphate + CL(i-12:0/i-13:0/i-17:0/i-24:0); catalysed by Cardiolipin synthase (CRLS1)

Linked pathways:
Glycolysis via Dihydroxyacetone phosphate

Proteins:
Phosphatidate cytidylyltransferase 2 (CDS2, O95674); Cardiolipin synthase (CRLS1, Q9UJA2); CDP-diacylglycerol--glycerol-3-phosphate 3-phosphatidyltransferase, mitochondrial (PGS1, Q32NB8); Glycerol-3-phosphate acyltransferase 1, mitochondrial (GPAM, Q9HCL2); Glycerol-3-phosphate dehydrogenase [NAD(+)], cytoplasmic (GPD1, P21695); Phosphatidylglycerophosphatase and protein-tyrosine phosphatase 1 (PTPMT1, Q8WUK0); 1-acyl-sn-glycerol-3-phosphate acyltransferase epsilon (AGPAT5, Q9NUQ2)

Metabolites:
CDP-DG(i-12:0/i-13:0); CDP-DG(i-17:0/i-24:0); CL(i-12:0/i-13:0/i-17:0/i-24:0); Coenzyme A; Cytidine monophosphate; Cytidine triphosphate; Dihydroxyacetone phosphate; Glycerol 3-phosphate; Hydrogen Ion; Isododecanoyl-CoA; Isotridecanoyl-CoA; LPA(i-12:0/0:0); NAD; NADH; PA(i-12:0/i-13:0); PG(i-12:0/i-13:0); PGP(i-12:0/i-13:0); Phosphate; Pyrophosphate; Water

References:
PMID 16678169, PMID 21173190, PMID 22409430, PMID 18238778, PMID 16460752, PMID 24549054, PMID 7772607, PMID 14702039, PMID 17974005